Histidine metabolism in an organism or community that the file does not name
Subsystem of bin.4.permissive (franciscozorrilla/metaGEM), a genome-scale metabolic model of an organism or community that the file does not name. It holds 10 reactions and 9 genes.
The model file names no subsystems; reactions are grouped by the subsystem or pathway that their identifiers have in BiGG, VMH, KEGG or MetaCyc, so a group may be only a fragment of its pathway.

reaction | equation | compartment | EC | gene rule | PMID
PRPPS: Phosphoribosylpyrophosphate synthetase | ATP + Alpha-D-Ribose 5-phosphate ⇌ AMP + H+ + 5-Phospho-alpha-D-ribose 1-diphosphate | cytosol | 2.7.6.1 | NODE_167_length_3997_cov_1_665652 | -
ATPPRT: ATP phosphoribosyltransferase | ATP + 5-Phospho-alpha-D-ribose 1-diphosphate → Diphosphate + 1-(5-Phosphoribosyl)-ATP | cytosol | 2.4.2.17 | NODE_96_length_5382_cov_2_804768 | -
PRATPP: Phosphoribosyl-ATP pyrophosphatase | H2O + 1-(5-Phosphoribosyl)-ATP → H+ + Diphosphate + 1-(5-Phosphoribosyl)-AMP | cytosol | 3.6.1.31 | NODE_146_length_4249_cov_2_650691 | -
PRAMPC: Phosphoribosyl-AMP cyclohydrolase | H2O + 1-(5-Phosphoribosyl)-AMP → 1-(5-Phosphoribosyl)-5-[(5-phosphoribosylamino)methylideneamino]imidazole-4-carboxamide | cytosol | 3.5.4.19 | NODE_146_length_4249_cov_2_650691 | -
PRMICI: 1-(5-phosphoribosyl)-5-[(5-phosphoribosylamino)methylideneamino)imidazole-4-carboxamide isomerase | 1-(5-Phosphoribosyl)-5-[(5-phosphoribosylamino)methylideneamino]imidazole-4-carboxamide ⇌ 5-[(5-phospho-1-deoxyribulos-1-ylamino)methylideneamino]-1-(5-phosphoribosyl)imidazole-4-carboxamide | cytosol | 5.3.1.16 | NODE_75_length_6006_cov_2_444631 | -
IG3PS: Imidazole-glycerol-3-phosphate synthase | L-Glutamine + 5-[(5-phospho-1-deoxyribulos-1-ylamino)methylideneamino]-1-(5-phosphoribosyl)imidazole-4-carboxamide → 5-Amino-1-(5-Phospho-D-ribosyl)imidazole-4-carboxamide + D-erythro-1-(Imidazol-4-yl)glycerol 3-phosphate + L-Glutamate + H+ | cytosol | 4.1.3.- | NODE_299_length_2728_cov_2_561541 or NODE_624_length_892_cov_2_633214 or (NODE_299_length_2728_cov_2_561541 and NODE_624_length_892_cov_2_633214) | -
IGPDH: Imidazoleglycerol-phosphate dehydratase | D-erythro-1-(Imidazol-4-yl)glycerol 3-phosphate → H2O + 3-(Imidazol-4-yl)-2-oxopropyl phosphate | cytosol | 4.2.1.19 | NODE_495_length_1497_cov_2_085992 | -
HSTPT: Histidinol-phosphate transaminase | L-Glutamate + 3-(Imidazol-4-yl)-2-oxopropyl phosphate → 2-Oxoglutarate + L-Histidinol phosphate | cytosol | 2.6.1.9 | NODE_458_length_1750_cov_2_971091 | -
HISTP: Histidinol-phosphatase | H2O + L-Histidinol phosphate → L-Histidinol + Phosphate | cytosol | 3.1.3.15 | NODE_495_length_1497_cov_2_085992 or NODE_74_length_6017_cov_2_488427 | -
HISTD: Histidinol dehydrogenase | H2O + L-Histidinol + 2 NAD+ → 3 H+ + L-Histidine + 2 NADH | cytosol | 1.1.1.23 | - | -

Genes: NODE_96_length_5382_cov_2_804768, NODE_495_length_1497_cov_2_085992, NODE_74_length_6017_cov_2_488427, NODE_458_length_1750_cov_2_971091, NODE_299_length_2728_cov_2_561541, NODE_624_length_892_cov_2_633214, NODE_146_length_4249_cov_2_650691, NODE_75_length_6006_cov_2_444631, NODE_167_length_3997_cov_1_665652